EMBL GEMs Acetoanaerobium sticklandii DSM 519: Exchange and demand reactions
Organism: Acetoanaerobium sticklandii DSM 519
123 reactions.

Boundary reactions, extracellular space, both ways: D-Glucose; H2O; 1,4-alpha-D-glucan; H+; Bicarbonate; 3'-AMP; 3'-cmp; 3'-GMP; L-alanine-D-glutamate-meso-2,6-diaminoheptanedioate; 3'-UMP; L-Alanine; Chloride; L-Arabinose; Acetoacetate; Acetaldehyde; Choline; Phosphate; Riboflavin; Ammonium; Adenine; Agmatine; L-Malate; D-Alanyl-D-alanine; D-Alanine; L-Serine; L-Threonine; L-Arginine; Cys-Gly; Maltose; Amylose (n=300 repeat units, alpha-1,4-glc); N-Acetyl-D-glucosamine(anhydrous)N-Acetylmuramic acid; D Arabinose; Fe3+; L-Lysine; Ornithine; L-Aspartate; Potassium; L-Proline; Butyrate (n-C4:0); Benzoate; Calcium; 1,5-Diaminopentane; Citrate; Magnesium; Mn2+; Co2+; Zinc; Succinate; Formate; Oxalate; CO2; Coenzyme A; Cu2+; O2; L-Glutamate; Deoxyribose; D-Serine; Ethanolamine; Fe2+; Enterochelin; Fe-enterobactin; D-Fructose; Glycerophosphoglycerol; Galactitol; Reduced glutathione; D-Glucuronate; D-Glyceraldehyde; Glycine betaine; Glycolate; Glycogen (n=1500 repeat units) (glc alpha 1,4/6 glc); Glycerol; Oxidized glutathione; Hydrogen peroxide; Guanine; Hydrogen sulfide; Protoheme; 4-Hydroxyphenylacetate; Hypoxanthine; Indole 3 acetaldehyde; L-alanine-L-glutamate; L-Lactate; Two linked disacharide pentapeptide murein units (uncrosslinked, middle of chain); Two disacharide linked murein units, pentapeptide crosslinked tetrapeptide (A2pm->D-ala) (middle of chain); Two disacharide linked murein units, pentapeptide corsslinked tripeptide (A2pm->A2pm) (middle of chain); Three linked disacharide pentapeptide murein units (uncrosslinked, middle of chain); Three disacharide linked murein units (pentapeptide crosslinked tetrapeptide (A2pm->D-ala) tetrapeptide corsslinked tetrapeptide (A2pm->D-ala)) (middle of chain); Two disacharide linked murein units, tetrapeptide corsslinked tetrapeptide (A2pm->D-ala) (middle of chain); Three disacharide linked murein units (tetrapeptide crosslinked tetrapeptide (A2pm->D-ala) & tetrapeptide corsslinked tetrapeptide (A2pm->D-ala)) (middle of chain); Two linked disacharide pentapeptide and tetrapeptide murein units (uncrosslinked, middle of chain); Two linked disacharide tetrapeptide murein units (uncrosslinked, middle of chain); Two linked disacharide tetrapeptide and tripeptide murein units (uncrosslinked, middle of chain); Two linked disacharide pentapeptide and tripeptide murein units (uncrosslinked, middle of chain); Melibiose; L-Methionine; L Methionine S oxide; L methionine R oxide; Molybdate; Undecaprenyl-diphospho-N-acetylmuramoyl-(N-acetylglucosamine)-L-ala-D-glu-meso-2,6-diaminopimeloyl-D-ala-D-ala; Undecaprenyl diphosphate; Methanesulfonate; Nitrite; Nitrate; Undecaprenyl diphosphate galactose-rhamnose-mannose-abequose-acetyl; Phenylacetic acid; (R)-Pantothenate; Putrescine; Sulfate; L-Tryptophan; Raffinose; Spermidine; Urea; D-Ribose; D-Sorbitol; Sulfur; Sucrose; Thiamin; Undecaprenyl phosphate; Uracil; D-Xylose.
Boundary reactions, cytosol, leaves the system: 4-Hydroxy-benzyl alcohol; 5'-deoxyribose; Bis-molybdopterin guanine dinucleotide; Lipoate (protein bound).